Benzoate degradation in Pseudomonas aeruginosa PAO1
Subsystem of KBase model GCF_000006765.1, a genome-scale metabolic model of Pseudomonas aeruginosa PAO1. It holds 9 reactions and 16 genes.
The model file names no subsystems; reactions are grouped by the subsystem or pathway that their identifiers have in BiGG, VMH, KEGG or MetaCyc, so a group may be only a fragment of its pathway.

1. (S)-3-Hydroxybutanoyl-CoA:NADP+ oxidoreductase, EC 1.1.1.157
   NADP + (S)-3-Hydroxybutyryl-CoA ⇌ NADPH + H+ + Acetoacetyl-CoA  (cytosol)
   Genes: cdhA [PA5386] and PA1628

2. benzoate 1,2-dioxygenase, EC 1.14.12.10
   NADH + O2 + H+ + Benzoate → NAD + cis-1,2-dihydroxybenzoate  (cytosol)
   Genes: (xylY [PA2517] and antB [PA2513]) or (antA [PA2512] and xylX [PA2518])

3. (1R,6S)-1,6-dihydroxycyclohexa-2,4-diene-1-carboxylate:NAD+ oxidoreductase (decarboxylating), EC 1.3.1.25
   NAD + cis-1,2-dihydroxybenzoate → NADH + CO2 + Catechol  (cytosol)
   Genes: xylL [PA2515]

4. Catechol:oxygen 1,2-oxidoreductase(decyclizing), EC 1.13.11.1
   O2 + Catechol → 2 H+ + cis,cis-Muconate  (cytosol)
   Genes: catA [PA2507]

5. Protocatechuate:oxygen 3,4-oxidoreductase (decyclizing), EC 1.13.11.3
   O2 + Protocatechuate → 2 H+ + 3-Carboxy-cis,cis-muconate  (cytosol)
   Genes: pcaG [PA0154] or pcaH [PA0153]

6. 2-Carboxy-2,5-dihydro-5-oxofuran-2-acetate lyase (decyclizing), EC 5.5.1.2
   4-Carboxymuconolactone ⇌ H+ + 3-Carboxy-cis,cis-muconate  (cytosol)
   Genes: PA3516 and pcaB [PA0230]

7. 4-Carboxymuconolactone carboxy-lyase, EC 4.1.1.44
   H+ + 4-Carboxymuconolactone → CO2 + 3-oxoadipate-enol-lactone  (cytosol)
   Genes: pcaC [PA0232] and PA4486

8. 4-Carboxymethylbut-3-en-4-olide enol-lactonohydrolase, EC 3.1.1.24
   H2O + 3-oxoadipate-enol-lactone → H+ + 3-Oxoadipate  (cytosol)
   Genes: PA0480 and pcaD [PA0231]

9. rxn03898, EC 1.14.12.10
   NADPH + O2 + H+ + Benzoate → NADP + cis-1,2-dihydroxybenzoate  (cytosol)
   Genes: (xylY [PA2517] and antB [PA2513]) or (antA [PA2512] and xylX [PA2518])